A KEGG organism pathway
Organism: Candidatus Brevifilum fermentans (Prokaryotes > Bacteria > Chloroflexota > Brevifilum)
The steps and any description are KEGG's general ones. This genome's genes are matched to them by orthology.
Only part of this genome's gene assignments is listed here.

## Reactions
- Hydrogen sulfide => L-Cysteine. O-Acetyl-L-serine + Hydrogen sulfide <=> L-Cysteine + Acetate (R00897, EC 2.5.1.47). Catalysed by cysteine synthase: CFX1CAM_0350.

The pathway described above: Sulfur cycle - Candidatus Brevifilum fermentans
KEGG pathway abat01320
Class: Pathway map

Sulfur is one of the six most common chemical elements CHNOPS that constitute living organisms. This map shows a biogeochemical cycle of sulfur compounds and how different microorganisms are responsible for chemical transformations under different environments including atmospheric, hydrospheric and lithospheric environments. Details of chemical reactions and responsible enzymes are shown in map00920 for Sulfur metabolism. Here chemical transformations are represented by KEGG modules, including sulfur reduction from elemental sulfur to hydrogen sulfide by sulfur-reducing bacteria and archaea, sulfide oxidation from hydrogen sulfide to elemental sulfur by sulfur-oxidizing phototrophs, sulfur oxidataion from thiosulfate to sulfate by sulfur-oxidizing chemotrophs, dissimilatory sulfate reduction by sulfate-reducing bacteria and archaea, and assimilatory sulfate reduction by both prokaryotes and eukaryotes excluding animals.
